Extracellular exchange in Klebsiella pneumoniae strain iKP_SF1197
Subsystem of iYL1228 strain model iKP_SF1197, a genome-scale metabolic model of Klebsiella pneumoniae strain iKP_SF1197. It holds 289 reactions.

Boundary reactions, extracellular space, leaves the system: (S)-Propane-1,2-diol; 1,3-Propanediol; 1,4-alpha-D-glucan; 1,5-Diaminopentane; 2',3'-Cyclic AMP; 2',3'-Cyclic CMP; 2',3'-Cyclic GMP; 2',3'-Cyclic UMP; 2,3-diaminopropionate; Meso-2,6-Diaminoheptanedioate; 2-Dehydro-3-deoxy-D-gluconate; 3,4-Dihydroxyphenylacetaldehyde; 3 AMP C10H12N5O7P; 3 CMP C9H12N3O8P; Guanosine 3 phosphate C10H12N5O8P; 3-hydroxycinnamic acid; 3-(3-hydroxy-phenyl)propionate; 3 UMP C9H11N2O9P; 4-Aminobutanoate; 4-Hydroxyphenylacetaldehyde; 4-Hydroxyphenylacetate; 5-Dehydro-D-gluconate; L-alanine-D-glutamate-meso-2,6-diaminoheptanedioate; L-alanine-D-glutamate-meso-2,6-diaminoheptanedioate-D-alanine; D-Arabitol; Acetate; Acetaldehyde; N-Acetyl-D-galactosamine; N-Acetyl-D-galactosamine 1-phosphate; N-Acetyl-D-glucosamine; N-Acetyl-D-glucosamine 1-phosphate; N-Acetyl-D-mannosamine; N-Acetylmuramate; 4-Amino-4-deoxy-L-arabinose modified core oligosaccharide lipid A; O-Acetyl-L-serine; Adenine; Adenosine; Adenosylcobalamin; Silver; Agmatine; 2-Oxoglutarate; Beta-Alanine; D-Alanine; L-Alanine; D-Alanyl-D-alanine; D-Allose; AMP C10H12N5O7P; N-Acetyl-D-glucosamine(anhydrous)N-Acetylmuramic acid; L-Arabinose; L-Arginine; L-Ascorbate; L-Asparagine; Arsenite; L-Aspartate; R R 2 3 Butanediol C4H10O2; Butyrate (n-C4:0); Butanesulfonate; Benzoate; Cobinamide; Cob(I)alamin; Cadmium; Cellobiose; Cys Gly C5H10N2O3S; Choline C5H14NO; Citrate; CMP C9H12N3O8P; Core oligosaccharide lipid A; L-Carnitine; Cytosine; Cu+; Hydrogen cyanide; Cyanate; D-Cysteine; L-Cysteine; Cytidine; Deoxyadenosine; DAMP C10H12N5O6P; Decanoate (n-C10:0); DCMP C9H12N3O7P; Deoxycytidine; Dodecanoate (n-C12:0); DGMP C10H12N5O7P; Deoxyguanosine; Dihydroxyacetone; Diacetyl C4H6O2; DIMP C10H12N4O7P; Deoxyinosine; Dimethyl sulfide; Dimethyl sulfoxide; Dopamine; DTMP C10H13N2O8P; DUMP C9H11N2O8P; Deoxyuridine; Ethanolamine; Ethanesulfonate; Ethanol; D-Fructose 6-phosphate; Formaldehyde; Ferric 2,3-dihydroxybenzoylserine; Fe(III)hydroxamate; Ferrichrome; Fe-enterobactin; Generic ferrioxamine-Fe-III; Formate; D-Fructose; Fructoselysine; D-Fructuronate; L-Fucose; Fumarate; D-Glucose 1-phosphate; Sn-Glycero-3-phosphocholine; Sn-Glycero-3-phosphoethanolamine; Glycerophosphoglycerol; Sn-Glycero-3-phospho-1-inositol; Glycerophosphoserine; D-Glucose 6-phosphate; D-Galactose; Beta D-Galactose; Alpha-D-Galactose 1-phosphate; D-Galactarate; D-Galactonate; L-Galactonate; Galactitol; D-Galacturonate; D-Glucosamine; D-Glucosamine 6-phosphate; GDP C10H12N5O11P2; D-Gluconate; D-Glucarate; D-Glucuronate; D-Glucuronate 1-phosphate; L-Glutamine; L-Glutamate; Glycine; D-Glyceraldehyde; Glycine betaine; Glycerol; (R)-Glycerate; Glycerol 2-phosphate; Glycerol 3-phosphate; Glycolate C2H3O3; GMP C10H12N5O8P; Guanosine; Oxidized glutathione; Reduced glutathione; GTP C10H12N5O14P3; Guanine; Hydrogen; Hydrogen peroxide; Hydrogen sulfide.
Boundary reactions, extracellular space, leaves the system: Hepta-acylated core oligosaccharide lipid A (E. coli); Hepta-acylated KDO(2)-lipid (A); Hexadecanoate (n-C16:0); Hexadecenoate (n-C16:1); Mercury charged 2 Hg; L-Histidine; L-Homoserine; Hexanoate (n-C6:0); Hypoxanthine; L-Idonate; L-Isoleucine; IMP C10H11N4O8P; Indole; Myo-Inositol; Inosine; Isethionic acid; KDO(2)-lipid IV(A); D-Lactate; L-Lactate; Lactose C12H22O11; L-Leucine; KDO(2)-lipid (A); Cold adapted KDO(2)-lipid (A); L-Lysine; L-Lyxose; D-Malate; L-Malate; Maltose C12H22O11; Maltohexaose; Maltopentaose; Maltotriose C18H32O16; Maltotetraose; D-Mannose; D-Mannose 6-phosphate; 2(alpha-D-Mannosyl)-D-glycerate; Melibiose C12H22O11; D-Methionine; L-Methionine; L-methionine-R-sulfoxide; L-Methionine Sulfoxide; S-Methyl-L-methionine; D-Mannitol; Methanesulfonate; Nitrous oxide; Nicotinate; Nickel; NMN C11H14N2O8P; Nitric oxide; Nitrite; Nitrate; Superoxide anion; Octadecanoate (n-C18:0); Octadecenoate (n-C18:1); Octanoate (n-C8:0); Ornithine; Orotate C5H3N2O4; Phenylacetaldehyde; Phenethylamine; L-Phenylalanine; Protoheme C34H30FeN4O4; (R)-Pantothenate; Propionate (n-C3:0); Propanal; Phenylpropanoate; Phosphonate; L-Proline; L-Prolinylglycine; Psicoselysine; O-Phospho-L-serine; Putrescine; Pyruvate; Alpha-D-Ribose 5-phosphate; Ribitol; D-Ribose; L-Rhamnose; D-Sorbitol; D-Serine; L-Serine; Shikimate; Sulfur dioxide; Sulfite; Spermidine; Succinate; Sucrose C12H22O11; Sulfoacetate; L-tartrate; Taurine C2H7NO3S; Thiocyanate; Thiamin; L-Threonine; L-Threonine O-3-phosphate; Thymine C5H6N2O2; Thymidine C10H14N2O5; Trimethylamine; Trimethylamine N-oxide; Trehalose; L-Tryptophan; Thiosulfate; Tetradecanoate (n-C14:0); Tetradecenoate (n-C14:1); Tyramine; L-Tyrosine; Phosphotyrosine; UDP-N-acetyl-D-glucosamine; UDP-N-acetyl-D-galactosamine; UDPglucose; UDPgalactose; UDP-D-glucuronate; UMP C9H11N2O9P; Uracil; Urea CH4N2O; Uridine; L-Valine; Xanthine; Xanthosine 5'-phosphate; Xanthosine; D-Xylose; L-Xylulose.
Boundary reactions, extracellular space, both ways: Calcium; Chloride; CO2; Co2+; Copper; Fe2+; Iron (Fe3+); D-Glucose; H+; H2O; Potassium; Magnesium; Manganese; Molybdate; Sodium; Ammonium; O2; Phosphate; Sulfate; Tungstate; Zinc.